946235.3 (emmamglass/ProbioticsAndWomensHealth): Phenylalanine metabolism
Organism: Oceanobacillus massiliensis str. N'diop
14 reactions and 26 genes.
The model file names no subsystems; reactions are grouped by the subsystem or pathway that their identifiers have in BiGG, VMH, KEGG or MetaCyc, so a group may be only a fragment of its pathway.
Gene identifiers with a prefix, such as ngg:RG540_CH38170, appear to be sequence matches in KEGG and can belong to other species.

reaction | equation | compartment | EC | gene rule | PMID
rxn01037_c: N-Benzoylglycine amidohydrolase | Hippurate + H2O <=> Benzoate + Glycine | cytosol | 3.5.1.32 | ngg:RG540_CH38170 or pfx:A7318_06130 or serm:CLM71_11395 or pfib:PI93_000705 or hpar:AL518_17840 | -
rxn33688_c: Caffeoyl-CoA O-methyltransferase | Caffeoyl-CoA + S-Adenosyl-L-methionine <=> Feruloyl-CoA + S-Adenosyl-homocysteine + H+ | cytosol | 2.1.1.104 | bce:BC4378 | -
rxn32389_c: 2-phenylacetamide amidohydrolase | 2-Phenylacetamide + H2O + H+ <=> PACT + NH3 | cytosol | 3.5.1.4 | meku:HUW50_12995 or lagg:B0E33_10030 or ocn:CUC15_03800 or ocn:CUC15_06520 or mmet:MCMEM_1022 | -
rxn30045_c: Phenylacetate-Coa Ligase | ATP + CoA + PACT => Phenylacetyl-CoA + PPi + AMP + 2 H+ | cytosol | 6.2.1.30 | dalk:DSCA_28400 | -
rxn04604_c: 2-hydroxy-6-ketononotrienedioate hydrolase | 2-Hydroxy-6-ketononatrienedioate + H2O => Oxopent-4-enoate + H+ + Fumarate | cytosol | 3.7.1.-, 3.7.1.14 | age:AA314_01990 | -
rxn01893_c: 2-oxopent-4-enoate hydratase | Oxopent-4-enoate + H2O <=> 4-Hydroxy-2-oxovalerate | cytosol | 4.2.1.80 | spae:E2C16_00160 | -
rxn01895_c: 2-Hydroxy-6-Oxonona-2,4-Diene-1,9-Dioate Succinylhydrolase | 2-Hydroxy-6-oxonona-2,4-diene-1,9-dioate + H2O => Succinate + H+ + Oxopent-4-enoate | cytosol | 3.7.1.-, 3.7.1.14 | age:AA314_01990 | -
rxn38535_c: 3-oxo-5,6-dehydrosuberyl-CoA thiolase | (5Z)-7-carboxy-3-oxohept-5-enoyl-CoA + CoA <=> 5-Carboxy-2-pentenoyl-CoA + Acetyl-CoA | cytosol | 2.3.1.16 | ocn:CUC15_15255 or nfa:NFA_41970 | -
rxn00598_c: Succinyl-CoA:acetyl-CoA C-acyltransferase | Acetyl-CoA + Succinyl-CoA <=> 3-Oxoadipyl-CoA + CoA | cytosol | 2.3.1.-, 2.3.1.16, 2.3.1.174 | oih:OB2394 or vne:CFK40_15005 | -
rxn37809_c: 3-Hydroxyadipyl-Coa Dehydrogenase | (3S)-3-Hydroxyadipyl-CoA + NAD <=> NADH + H+ + 3-Oxoadipyl-CoA | cytosol | 1.1.1.157, 1.1.1.35 | pof:GS400_18340 | -
rxn37816_c: 2,3-Dehydroadipyl-Coa Hydratase | (3S)-3-Hydroxyadipyl-CoA <=> H2O + 5-Carboxy-2-pentenoyl-CoA | cytosol | 4.2.1.17 | dex:HWD60_13890 | -
rxn16678_c: 2-(1,2-Epoxy-1,2-Dihydrophenyl)Acetyl-Coa Isomerase | 2-Oxepin-2(3H)-ylideneacetyl-CoA => 2-(1,2-Epoxy-1,2-dihydrophenyl)acetyl-CoA | cytosol | 5.3.3.18 | ocn:CUC15_15255 or nfa:NFA_41970 | -
rxn38254_c: Phenylalanine Transaminase | Phenylpyruvate + L-Glutamate <=> L-Phenylalanine + 2-Oxoglutarate | cytosol | 2.6.1.1, 2.6.1.5, 2.6.1.57 | oih:OB1782 or max:MMALV_01630 or vig:BKP57_00055 or vir:X953_02605 or mdv:C5Q96_00430 | -
rxn01156_c: D-Phenylalanine:2-oxoglutarate aminotransferase | D-Phenylalanine + 2-Oxoglutarate <=> Phenylpyruvate + D-Glutamate | cytosol | 2.6.1.21 | ocn:CUC15_06885 | -